One subsystem of KBase model GCF_001021065.1, a genome-scale metabolic model of Corynebacterium uterequi: 7 reactions and 5 genes.
The model file names no subsystems; reactions are grouped by the subsystem or pathway that their identifiers have in BiGG, VMH, KEGG or MetaCyc, so a group may be only a fragment of its pathway.

reaction | equation | compartment | EC | gene rule | PMID
Maltose alpha-D-glucosylmutase | Maltose ⇌ TRHL | cytosol | 5.4.99.16 | CUTER_RS01790 and CUTER_RS07935 | -
ATP:alpha-D-glucose-1-phosphate adenylyltransferase | ATP + Glucose-1-phosphate ⇌ PPi + ADPglucose | cytosol | 2.7.7.27 | CUTER_RS04055 | -
cellobiose glucohydrolase | H2O + CELB → 2 beta-D-Glucose | cytosol | 3.2.1.21 | CUTER_RS01975 | -
Amylomaltase (maltotriose) | Maltose + Amylotriose ⇌ D-Glucose + Maltotetraose | cytosol | 2.4.1.25, 2.4.1.8, 3.2.1.20 | CUTER_RS07885 | -
Amylomaltase (maltotetraose) | Maltose + Maltotetraose ⇌ D-Glucose + Maltopentaose | cytosol | 2.4.1.25, 2.4.1.8, 3.2.1.20 | CUTER_RS07885 | -
Amylomaltase (maltopentaose) | Maltose + Maltopentaose ⇌ D-Glucose + Maltohexaose | cytosol | 2.4.1.25, 2.4.1.8, 3.2.1.20 | CUTER_RS07885 | -
cellobiose glucohydrolase | H2O + CELB → 2 D-Glucose | cytosol | 3.2.1.21, 3.2.1.74 | CUTER_RS01975 | -

Genes: CUTER_RS07885, CUTER_RS01790, CUTER_RS07935, CUTER_RS04055, CUTER_RS01975

Subsystem: Starch and sucrose metabolism